# Metabolic pathways - Burkholderia diffusa (part 1 of 11)
KEGG pathway bdf01100
Organism: Burkholderia diffusa (Prokaryotes > Bacteria > Betaproteobacteria > Burkholderia)
The steps and any description are KEGG's general ones. This genome's genes are matched to them by orthology.
Class: Pathway map

[Fatty acid biosynthesis, elongation (module M00083, complete in this genome)]
(1) Acetyl-[acyl-carrier protein] + Malonyl-[acyl-carrier protein] <=> Acetoacetyl-[acp]. Acetyl-[acyl-carrier protein] + Malonyl-[acyl-carrier protein] <=> Acetoacetyl-[acp] + CO2 + Acyl-carrier protein (R04355, EC 2.3.1.179, 2.3.1.41). Catalysed by 3-oxoacyl-[acyl-carrier-protein] synthase I: WI26_13345; 3-oxoacyl-[acyl-carrier-protein] synthase II: WI26_05140.
(2) Acetoacetyl-[acp] <=> (3R)-3-Hydroxybutanoyl-[acyl-carrier protein]. (3R)-3-Hydroxybutanoyl-[acyl-carrier protein] + NADP+ <=> Acetoacetyl-[acp] + NADPH + H+ (R04533, EC 1.1.1.100). Catalysed by 3-oxoacyl-[acyl-carrier protein] reductase: fabG (WI26_05130), WI26_06390, WI26_11125, fabG (WI26_11660), WI26_11975, WI26_13305, WI26_21260, WI26_23205.
(3) (3R)-3-Hydroxybutanoyl-[acyl-carrier protein] <=> But-2-enoyl-[acyl-carrier protein]. (3R)-3-Hydroxybutanoyl-[acyl-carrier protein] <=> But-2-enoyl-[acyl-carrier protein] + H2O (R04428, EC 4.2.1.59). Catalysed by 3-hydroxyacyl-[acyl-carrier-protein] dehydratase: fabZ (WI26_09525).
(4) But-2-enoyl-[acyl-carrier protein] <=> Butyryl-[acp]. Butyryl-[acp] + NAD+ <=> But-2-enoyl-[acyl-carrier protein] + NADH + H+ (R04429, EC 1.3.1.9). Catalysed by enoyl-[acyl-carrier protein] reductase / trans-2-enoyl-CoA reductase (NAD+): WI26_25885.
(5) Butyryl-[acp] + Malonyl-[acyl-carrier protein] <=> 3-Oxohexanoyl-[acp]. Butyryl-[acp] + Malonyl-[acyl-carrier protein] <=> 3-Oxohexanoyl-[acp] + CO2 + Acyl-carrier protein (R04952, EC 2.3.1.179, 2.3.1.41). Catalysed by 3-oxoacyl-[acyl-carrier-protein] synthase I: WI26_13345; 3-oxoacyl-[acyl-carrier-protein] synthase II: WI26_05140.
(6) 3-Oxohexanoyl-[acp] <=> (3R)-3-Hydroxyhexanoyl-[acyl-carrier protein]. (3R)-3-Hydroxyhexanoyl-[acyl-carrier protein] + NADP+ <=> 3-Oxohexanoyl-[acp] + NADPH + H+ (R04953, EC 1.1.1.100). Catalysed by 3-oxoacyl-[acyl-carrier protein] reductase: fabG, WI26_06390, WI26_11125, WI26_11975, WI26_13305, WI26_21260, WI26_23205.
(7) (3R)-3-Hydroxyhexanoyl-[acyl-carrier protein] <=> trans-Hex-2-enoyl-[acp]. (3R)-3-Hydroxyhexanoyl-[acyl-carrier protein] <=> trans-Hex-2-enoyl-[acp] + H2O (R04954, EC 4.2.1.59). Catalysed by 3-hydroxyacyl-[acyl-carrier-protein] dehydratase: fabZ.
(8) trans-Hex-2-enoyl-[acp] <=> Hexanoyl-[acp]. Hexanoyl-[acp] + NAD+ <=> trans-Hex-2-enoyl-[acp] + NADH + H+ (R04955, EC 1.3.1.9). Catalysed by enoyl-[acyl-carrier protein] reductase / trans-2-enoyl-CoA reductase (NAD+): WI26_25885.
(9) Hexanoyl-[acp] + Malonyl-[acyl-carrier protein] <=> 3-Oxooctanoyl-[acp]. Hexanoyl-[acp] + Malonyl-[acyl-carrier protein] <=> 3-Oxooctanoyl-[acp] + CO2 + Acyl-carrier protein (R04957, EC 2.3.1.179, 2.3.1.41). Catalysed by 3-oxoacyl-[acyl-carrier-protein] synthase I: WI26_13345; 3-oxoacyl-[acyl-carrier-protein] synthase II: WI26_05140.
(10) 3-Oxooctanoyl-[acp] <=> (3R)-3-Hydroxyoctanoyl-[acyl-carrier protein]. (3R)-3-Hydroxyoctanoyl-[acyl-carrier protein] + NADP+ <=> 3-Oxooctanoyl-[acp] + NADPH + H+ (R04536, EC 1.1.1.100). Catalysed by 3-oxoacyl-[acyl-carrier protein] reductase: fabG, WI26_06390, WI26_11125, WI26_11975, WI26_13305, WI26_21260, WI26_23205.
(11) (3R)-3-Hydroxyoctanoyl-[acyl-carrier protein] <=> trans-Oct-2-enoyl-[acp]. (3R)-3-Hydroxyoctanoyl-[acyl-carrier protein] <=> trans-Oct-2-enoyl-[acp] + H2O (R04537, EC 4.2.1.59). Catalysed by 3-hydroxyacyl-[acyl-carrier-protein] dehydratase: fabZ.
(12) trans-Oct-2-enoyl-[acp] <=> Octanoyl-[acp]. Octanoyl-[acp] + NAD+ <=> trans-Oct-2-enoyl-[acp] + NADH + H+ (R04958, EC 1.3.1.9). Catalysed by enoyl-[acyl-carrier protein] reductase / trans-2-enoyl-CoA reductase (NAD+): WI26_25885.
(13) Octanoyl-[acp] + Malonyl-[acyl-carrier protein] <=> 3-Oxodecanoyl-[acp]. Octanoyl-[acp] + Malonyl-[acyl-carrier protein] <=> 3-Oxodecanoyl-[acp] + CO2 + Acyl-carrier protein (R04960, EC 2.3.1.179, 2.3.1.41). Catalysed by 3-oxoacyl-[acyl-carrier-protein] synthase I: WI26_13345; 3-oxoacyl-[acyl-carrier-protein] synthase II: WI26_05140.
(14) 3-Oxodecanoyl-[acp] <=> (3R)-3-Hydroxydecanoyl-[acyl-carrier protein]. (3R)-3-Hydroxydecanoyl-[acyl-carrier protein] + NADP+ <=> 3-Oxodecanoyl-[acp] + NADPH (R04534, EC 1.1.1.100). Catalysed by 3-oxoacyl-[acyl-carrier protein] reductase: fabG, WI26_06390, WI26_11125, WI26_11975, WI26_13305, WI26_21260, WI26_23205.
(15) (3R)-3-Hydroxydecanoyl-[acyl-carrier protein] <=> trans-Dec-2-enoyl-[acp]. (3R)-3-Hydroxydecanoyl-[acyl-carrier protein] <=> trans-Dec-2-enoyl-[acp] + H2O (R04535, EC 4.2.1.59). Catalysed by 3-hydroxyacyl-[acyl-carrier-protein] dehydratase: fabZ.
(16) trans-Dec-2-enoyl-[acp] <=> Decanoyl-[acp]. Decanoyl-[acp] + NAD+ <=> trans-Dec-2-enoyl-[acp] + NADH + H+ (R04961, EC 1.3.1.9). Catalysed by enoyl-[acyl-carrier protein] reductase / trans-2-enoyl-CoA reductase (NAD+): WI26_25885.
(17) Decanoyl-[acp] + Malonyl-[acyl-carrier protein] <=> 3-Oxododecanoyl-[acp]. Decanoyl-[acp] + Malonyl-[acyl-carrier protein] <=> 3-Oxododecanoyl-[acp] + CO2 + Acyl-carrier protein (R04963, EC 2.3.1.179, 2.3.1.41). Catalysed by 3-oxoacyl-[acyl-carrier-protein] synthase I: WI26_13345; 3-oxoacyl-[acyl-carrier-protein] synthase II: WI26_05140.
(18) 3-Oxododecanoyl-[acp] <=> (3R)-3-Hydroxydodecanoyl-[acyl-carrier protein]. (3R)-3-Hydroxydodecanoyl-[acyl-carrier protein] + NADP+ <=> 3-Oxododecanoyl-[acp] + NADPH + H+ (R04964, EC 1.1.1.100). Catalysed by 3-oxoacyl-[acyl-carrier protein] reductase: fabG, WI26_06390, WI26_11125, WI26_11975, WI26_13305, WI26_21260, WI26_23205.
(19) (3R)-3-Hydroxydodecanoyl-[acyl-carrier protein] <=> trans-Dodec-2-enoyl-[acp]. (3R)-3-Hydroxydodecanoyl-[acyl-carrier protein] <=> trans-Dodec-2-enoyl-[acp] + H2O (R04965, EC 4.2.1.59). Catalysed by 3-hydroxyacyl-[acyl-carrier-protein] dehydratase: fabZ.
(20) trans-Dodec-2-enoyl-[acp] <=> Dodecanoyl-[acyl-carrier protein]. Dodecanoyl-[acyl-carrier protein] + NAD+ <=> trans-Dodec-2-enoyl-[acp] + NADH + H+ (R04724, EC 1.3.1.9). Catalysed by enoyl-[acyl-carrier protein] reductase / trans-2-enoyl-CoA reductase (NAD+): WI26_25885.
(21) Dodecanoyl-[acyl-carrier protein] + Malonyl-[acyl-carrier protein] <=> 3-Oxotetradecanoyl-[acp]. Dodecanoyl-[acyl-carrier protein] + Malonyl-[acyl-carrier protein] <=> 3-Oxotetradecanoyl-[acp] + CO2 + Acyl-carrier protein (R04726, EC 2.3.1.179, 2.3.1.41). Catalysed by 3-oxoacyl-[acyl-carrier-protein] synthase I: WI26_13345; 3-oxoacyl-[acyl-carrier-protein] synthase II: WI26_05140.
(22) 3-Oxotetradecanoyl-[acp] <=> (3R)-3-Hydroxytetradecanoyl-[acyl-carrier protein]. (3R)-3-Hydroxytetradecanoyl-[acyl-carrier protein] + NADP+ <=> 3-Oxotetradecanoyl-[acp] + NADPH + H+ (R04566, EC 1.1.1.100). Catalysed by 3-oxoacyl-[acyl-carrier protein] reductase: fabG, WI26_06390, WI26_11125, WI26_11975, WI26_13305, WI26_21260, WI26_23205.
(23) (3R)-3-Hydroxytetradecanoyl-[acyl-carrier protein] <=> trans-Tetradec-2-enoyl-[acp]. (3R)-3-Hydroxytetradecanoyl-[acyl-carrier protein] <=> trans-Tetradec-2-enoyl-[acp] + H2O (R04568, EC 4.2.1.59). Catalysed by 3-hydroxyacyl-[acyl-carrier-protein] dehydratase: fabZ.
(24) trans-Tetradec-2-enoyl-[acp] <=> Tetradecanoyl-[acp]. Tetradecanoyl-[acp] + NAD+ <=> trans-Tetradec-2-enoyl-[acp] + NADH + H+ (R04966, EC 1.3.1.9). Catalysed by enoyl-[acyl-carrier protein] reductase / trans-2-enoyl-CoA reductase (NAD+): WI26_25885.
(25) Tetradecanoyl-[acp] + Malonyl-[acyl-carrier protein] <=> 3-Oxohexadecanoyl-[acp]. Tetradecanoyl-[acp] + Malonyl-[acyl-carrier protein] <=> 3-Oxohexadecanoyl-[acp] + CO2 + Acyl-carrier protein (R04968, EC 2.3.1.179, 2.3.1.41). Catalysed by 3-oxoacyl-[acyl-carrier-protein] synthase I: WI26_13345; 3-oxoacyl-[acyl-carrier-protein] synthase II: WI26_05140.
(26) 3-Oxohexadecanoyl-[acp] <=> (3R)-3-Hydroxypalmitoyl-[acyl-carrier protein]. (3R)-3-Hydroxypalmitoyl-[acyl-carrier protein] + NADP+ <=> 3-Oxohexadecanoyl-[acp] + NADPH + H+ (R04543, EC 1.1.1.100). Catalysed by 3-oxoacyl-[acyl-carrier protein] reductase: fabG, WI26_06390, WI26_11125, WI26_11975, WI26_13305, WI26_21260, WI26_23205.
(27) (3R)-3-Hydroxypalmitoyl-[acyl-carrier protein] <=> trans-Hexadec-2-enoyl-[acp]. (3R)-3-Hydroxypalmitoyl-[acyl-carrier protein] <=> trans-Hexadec-2-enoyl-[acp] + H2O (R04544, EC 4.2.1.59). Catalysed by 3-hydroxyacyl-[acyl-carrier-protein] dehydratase: fabZ.
(28) trans-Hexadec-2-enoyl-[acp] <=> Hexadecanoyl-[acp]. Hexadecanoyl-[acp] + NAD+ <=> trans-Hexadec-2-enoyl-[acp] + NADH + H+ (R04969, EC 1.3.1.9). Catalysed by enoyl-[acyl-carrier protein] reductase / trans-2-enoyl-CoA reductase (NAD+): WI26_25885.

[beta-Oxidation (module M00087, complete in this genome)]
(1) Palmitoyl-CoA <=> trans-Hexadec-2-enoyl-CoA. Palmitoyl-CoA + FAD <=> trans-Hexadec-2-enoyl-CoA + FADH2 (R01279, EC 1.3.8.7). Catalysed by acyl-CoA dehydrogenase: WI26_15780, WI26_19735.
(2) trans-Hexadec-2-enoyl-CoA <=> (S)-3-Hydroxyhexadecanoyl-CoA. (S)-3-Hydroxyhexadecanoyl-CoA <=> trans-Hexadec-2-enoyl-CoA + H2O (R04738, EC 4.2.1.17). Catalysed by enoyl-CoA hydratase: WI26_02245.
(3) (S)-3-Hydroxyhexadecanoyl-CoA <=> 3-Oxopalmitoyl-CoA. (S)-3-Hydroxyhexadecanoyl-CoA + NAD+ <=> 3-Oxopalmitoyl-CoA + NADH + H+ (R04737, EC 1.1.1.35). Catalysed by 3-hydroxyacyl-CoA dehydrogenase: WI26_09050, WI26_13115, WI26_13900.
(4) 3-Oxopalmitoyl-CoA <=> Tetradecanoyl-CoA + Acetyl-CoA. Tetradecanoyl-CoA + Acetyl-CoA <=> CoA + 3-Oxopalmitoyl-CoA (R03991, EC 2.3.1.16). Catalysed by acetyl-CoA acyltransferase: WI26_13110.
(5) Tetradecanoyl-CoA <=> trans-Tetradec-2-enoyl-CoA. Tetradecanoyl-CoA + FAD <=> trans-Tetradec-2-enoyl-CoA + FADH2 (R03990, EC 1.3.8.7). Catalysed by acyl-CoA dehydrogenase: WI26_15780, WI26_19735.
(6) trans-Tetradec-2-enoyl-CoA <=> (S)-3-Hydroxytetradecanoyl-CoA. (S)-3-Hydroxytetradecanoyl-CoA <=> trans-Tetradec-2-enoyl-CoA + H2O (R04740, EC 4.2.1.17). Catalysed by enoyl-CoA hydratase: WI26_02245.
(7) (S)-3-Hydroxytetradecanoyl-CoA <=> 3-Oxotetradecanoyl-CoA. (S)-3-Hydroxytetradecanoyl-CoA + NAD+ <=> 3-Oxotetradecanoyl-CoA + NADH (R04739, EC 1.1.1.35). Catalysed by 3-hydroxyacyl-CoA dehydrogenase: WI26_09050, WI26_13115, WI26_13900.
(8) 3-Oxotetradecanoyl-CoA <=> Lauroyl-CoA + Acetyl-CoA. Lauroyl-CoA + Acetyl-CoA <=> CoA + 3-Oxotetradecanoyl-CoA (R03858, EC 2.3.1.16). Catalysed by acetyl-CoA acyltransferase: WI26_13110.
(9) Lauroyl-CoA <=> 2-trans-Dodecenoyl-CoA. Lauroyl-CoA + FAD <=> 2-trans-Dodecenoyl-CoA + FADH2 (R03857, EC 1.3.8.7). Catalysed by acyl-CoA dehydrogenase: WI26_15780, WI26_19735.
(10) 2-trans-Dodecenoyl-CoA <=> (S)-3-Hydroxydodecanoyl-CoA. (S)-3-Hydroxydodecanoyl-CoA <=> 2-trans-Dodecenoyl-CoA + H2O (R04170, EC 4.2.1.17). Catalysed by enoyl-CoA hydratase: WI26_02245.
(11) (S)-3-Hydroxydodecanoyl-CoA <=> 3-Oxododecanoyl-CoA. (S)-3-Hydroxydodecanoyl-CoA + NAD+ <=> 3-Oxododecanoyl-CoA + NADH + H+ (R04741, EC 1.1.1.35). Catalysed by 3-hydroxyacyl-CoA dehydrogenase: WI26_09050, WI26_13115, WI26_13900.
(12) 3-Oxododecanoyl-CoA <=> Decanoyl-CoA + Acetyl-CoA. Decanoyl-CoA + Acetyl-CoA <=> CoA + 3-Oxododecanoyl-CoA (R04742, EC 2.3.1.16). Catalysed by acetyl-CoA acyltransferase: WI26_13110.
(13) Decanoyl-CoA <=> trans-Dec-2-enoyl-CoA. Decanoyl-CoA + FAD <=> trans-Dec-2-enoyl-CoA + FADH2 (R04754, EC 1.3.8.7). Catalysed by acyl-CoA dehydrogenase: WI26_15780, WI26_19735.
(14) trans-Dec-2-enoyl-CoA <=> (S)-Hydroxydecanoyl-CoA. (S)-Hydroxydecanoyl-CoA <=> trans-Dec-2-enoyl-CoA + H2O (R04744, EC 4.2.1.17). Catalysed by enoyl-CoA hydratase: WI26_02245.
(15) (S)-Hydroxydecanoyl-CoA <=> 3-Oxodecanoyl-CoA. (S)-Hydroxydecanoyl-CoA + NAD+ <=> 3-Oxodecanoyl-CoA + NADH + H+ (R04743, EC 1.1.1.35). Catalysed by 3-hydroxyacyl-CoA dehydrogenase: WI26_09050, WI26_13115, WI26_13900.
(16) 3-Oxodecanoyl-CoA <=> Octanoyl-CoA + Acetyl-CoA. Octanoyl-CoA + Acetyl-CoA <=> CoA + 3-Oxodecanoyl-CoA (R03778, EC 2.3.1.16). Catalysed by acetyl-CoA acyltransferase: WI26_13110.
(17) Octanoyl-CoA <=> trans-Oct-2-enoyl-CoA. Octanoyl-CoA + FAD <=> trans-Oct-2-enoyl-CoA + FADH2 (R03777, EC 1.3.8.7). Catalysed by acyl-CoA dehydrogenase: WI26_15780, WI26_19735.
(18) trans-Oct-2-enoyl-CoA <=> (S)-3-Hydroxyoctanoyl-CoA. (S)-3-Hydroxyoctanoyl-CoA <=> trans-Oct-2-enoyl-CoA + H2O (R04746, EC 4.2.1.17). Catalysed by enoyl-CoA hydratase: WI26_02245.
(19) (S)-3-Hydroxyoctanoyl-CoA <=> 3-Oxooctanoyl-CoA. (S)-3-Hydroxyoctanoyl-CoA + NAD+ <=> 3-Oxooctanoyl-CoA + NADH + H+ (R04745, EC 1.1.1.35). Catalysed by 3-hydroxyacyl-CoA dehydrogenase: WI26_09050, WI26_13115, WI26_13900.
(20) 3-Oxooctanoyl-CoA <=> Hexanoyl-CoA + Acetyl-CoA. Hexanoyl-CoA + Acetyl-CoA <=> CoA + 3-Oxooctanoyl-CoA (R04747, EC 2.3.1.16). Catalysed by acetyl-CoA acyltransferase: WI26_13110.
(21) Hexanoyl-CoA <=> trans-Hex-2-enoyl-CoA. Hexanoyl-CoA + FAD <=> trans-Hex-2-enoyl-CoA + FADH2 (R04751, EC 1.3.8.7). Catalysed by acyl-CoA dehydrogenase: WI26_15780, WI26_19735.
(22) trans-Hex-2-enoyl-CoA <=> (S)-Hydroxyhexanoyl-CoA. (S)-Hydroxyhexanoyl-CoA <=> trans-Hex-2-enoyl-CoA + H2O (R04749, EC 4.2.1.17). Catalysed by enoyl-CoA hydratase: WI26_02245.
(23) (S)-Hydroxyhexanoyl-CoA <=> 3-Oxohexanoyl-CoA. (S)-Hydroxyhexanoyl-CoA + NAD+ <=> 3-Oxohexanoyl-CoA + NADH + H+ (R04748, EC 1.1.1.35). Catalysed by 3-hydroxyacyl-CoA dehydrogenase: WI26_09050, WI26_13115, WI26_13900.
(24) 3-Oxohexanoyl-CoA <=> Butanoyl-CoA + Acetyl-CoA. Acetyl-CoA + Butanoyl-CoA <=> CoA + 3-Oxohexanoyl-CoA (R01177, EC 2.3.1.16, 2.3.1.9). Catalysed by acetyl-CoA C-acetyltransferase: WI26_08460, WI26_09040, WI26_13375, WI26_21250, WI26_21280, WI26_26975, WI26_30120; acetyl-CoA acyltransferase: WI26_13110.
(25) Butanoyl-CoA <=> Crotonoyl-CoA. Butanoyl-CoA + FAD <=> FADH2 + Crotonoyl-CoA (R01175, EC 1.3.8.7). Catalysed by acyl-CoA dehydrogenase: WI26_15780, WI26_19735.
(26) Crotonoyl-CoA <=> (S)-3-Hydroxybutanoyl-CoA. (S)-3-Hydroxybutanoyl-CoA <=> Crotonoyl-CoA + H2O (R03026, EC 4.2.1.17). Catalysed by enoyl-CoA hydratase: WI26_02245.
(27) (S)-3-Hydroxybutanoyl-CoA <=> Acetoacetyl-CoA. (S)-3-Hydroxybutanoyl-CoA + NAD+ <=> Acetoacetyl-CoA + NADH + H+ (R01975, EC 1.1.1.35). Catalysed by 3-hydroxyacyl-CoA dehydrogenase: WI26_09050, WI26_13115, WI26_13900.
(28) Acetoacetyl-CoA <=> Acetyl-CoA. 2 Acetyl-CoA <=> CoA + Acetoacetyl-CoA (R00238, EC 2.3.1.16, 2.3.1.9). Catalysed by acetyl-CoA C-acetyltransferase: WI26_08460, WI26_09040, WI26_13375, WI26_21250, WI26_21280, WI26_26975, WI26_30120; acetyl-CoA acyltransferase: WI26_13110.

[Catechol meta-cleavage, catechol => acetyl-CoA / 4-methylcatechol => propanoyl-CoA (module M00569, complete in this genome)]
(1) Catechol <=> 2-Hydroxymuconate semialdehyde. Catechol + Oxygen <=> 2-Hydroxymuconate semialdehyde (R00816, EC 1.13.11.2). Catalysed by catechol 2,3-dioxygenase: WI26_15970.
(2) 2-Hydroxymuconate semialdehyde <=> 2-Hydroxymuconate. 2-Hydroxymuconate semialdehyde + NAD+ + H2O <=> 2-Hydroxymuconate + NADH + H+ (R02762, EC 1.2.1.85). Catalysed by aminomuconate-semialdehyde/2-hydroxymuconate-6-semialdehyde dehydrogenase: WI26_15980.
(3) 2-Hydroxymuconate <=> gamma-Oxalocrotonate (R03966, EC 5.3.2.6). Catalysed by 4-oxalocrotonate tautomerase: WI26_16005, WI26_18035, WI26_22155.
(4) gamma-Oxalocrotonate <=> 2-Hydroxy-2,4-pentadienoate. gamma-Oxalocrotonate <=> 2-Hydroxy-2,4-pentadienoate + CO2 (R02602, EC 4.1.1.77). Catalysed by 2-oxo-3-hexenedioate decarboxylase: WI26_16000.
* Alternative to steps 2-4: 2-Hydroxymuconate semialdehyde <=> 2-Hydroxy-2,4-pentadienoate. 2-Hydroxy-2,4-pentadienoate + Formate <=> 2-Hydroxymuconate semialdehyde + H2O (R02604, EC 3.7.1.9). Catalysed by 2-hydroxymuconate-semialdehyde hydrolase: WI26_16010.
(5) 2-Hydroxy-2,4-pentadienoate <=> 4-Hydroxy-2-oxopentanoate. 2-Hydroxy-2,4-pentadienoate + H2O <=> 4-Hydroxy-2-oxopentanoate (R02601, EC 4.2.1.80). Catalysed by 2-keto-4-pentenoate hydratase: WI26_30220; 2-oxopent-4-enoate/cis-2-oxohex-4-enoate hydratase: WI26_15985, WI26_21145.
(6) 4-Hydroxy-2-oxopentanoate <=> Pyruvate + Acetaldehyde. Acetaldehyde + Pyruvate <=> 4-Hydroxy-2-oxopentanoate (R00750, EC 4.1.3.39). Catalysed by 4-hydroxy 2-oxovalerate aldolase: WI26_30230; 4-hydroxy-2-oxovalerate/4-hydroxy-2-oxohexanoate aldolase: WI26_15995, WI26_21155.
(7) Acetaldehyde <=> Acetyl-CoA. Acetaldehyde + CoA + NAD+ <=> Acetyl-CoA + NADH + H+ (R00228, EC 1.2.1.10). Catalysed by acetaldehyde dehydrogenase: WI26_30225; acetaldehyde/propanal dehydrogenase: WI26_15990, WI26_21150.
(8) New starting compound: 4-Methylcatechol <=> 2-Hydroxy-5-methyl-cis,cis-muconic semialdehyde. 4-Methylcatechol + Oxygen <=> 2-Hydroxy-5-methyl-cis,cis-muconic semialdehyde (R05295, EC 1.13.11.2). Catalysed by catechol 2,3-dioxygenase: WI26_15970.
(9) 2-Hydroxy-5-methyl-cis,cis-muconic semialdehyde <=> 2-Hydroxy-5-methyl-cis,cis-muconate. 2-Hydroxy-5-methyl-cis,cis-muconic semialdehyde + NAD+ + H2O <=> 2-Hydroxy-5-methyl-cis,cis-muconate + NADH + H+ (R05353, EC 1.2.1.85). Catalysed by aminomuconate-semialdehyde/2-hydroxymuconate-6-semialdehyde dehydrogenase: WI26_15980.
(10) 2-Hydroxy-5-methyl-cis,cis-muconate <=> 2-Oxo-5-methyl-cis-muconate (R05389, EC 5.3.2.6). Catalysed by 4-oxalocrotonate tautomerase: WI26_16005, WI26_18035, WI26_22155.
(11) 2-Oxo-5-methyl-cis-muconate <=> 2-Hydroxy-cis-hex-2,4-dienoate. 2-Oxo-5-methyl-cis-muconate <=> 2-Hydroxy-cis-hex-2,4-dienoate + CO2 (R05374, EC 4.1.1.77). Catalysed by 2-oxo-3-hexenedioate decarboxylase: WI26_16000.
* Alternative to steps 9-11: 2-Hydroxy-5-methyl-cis,cis-muconic semialdehyde <=> 2-Hydroxy-cis-hex-2,4-dienoate. 2-Hydroxy-5-methyl-cis,cis-muconic semialdehyde + H2O <=> Formate + 2-Hydroxy-cis-hex-2,4-dienoate (R05865, EC 3.7.1.9). Catalysed by 2-hydroxymuconate-semialdehyde hydrolase: WI26_16010.
(12) 2-Hydroxy-cis-hex-2,4-dienoate <=> 4-Hydroxy-2-oxohexanoic acid. 2-Hydroxy-cis-hex-2,4-dienoate + H2O <=> 4-Hydroxy-2-oxohexanoic acid (R05864, EC 4.2.1.132). Catalysed by 2-oxopent-4-enoate/cis-2-oxohex-4-enoate hydratase: WI26_15985, WI26_21145.
(13) 4-Hydroxy-2-oxohexanoic acid <=> Pyruvate + Propanal. Propanal + Pyruvate <=> 4-Hydroxy-2-oxohexanoic acid (R05298, EC 4.1.3.43). Catalysed by 4-hydroxy-2-oxovalerate/4-hydroxy-2-oxohexanoate aldolase: WI26_15995, WI26_21155.
(14) Propanal <=> Propanoyl-CoA. Propanal + NAD+ + CoA <=> Propanoyl-CoA + NADH + H+ (R09097, EC 1.2.1.87). Catalysed by acetaldehyde/propanal dehydrogenase: WI26_15990, WI26_21150.

[Citrate cycle (TCA cycle, Krebs cycle) (module M00009, complete in this genome)]
(1) Acetyl-CoA + Oxaloacetate <=> Citrate. Citrate + CoA <=> Acetyl-CoA + H2O + Oxaloacetate (R00351, EC 2.3.3.1, 2.3.3.5). Catalysed by citrate synthase: WI26_12245, gltA (WI26_18435), WI26_28685; 2-methylcitrate synthase: WI26_26095.
(2) Citrate <=> Isocitrate. Citrate <=> cis-Aconitate + H2O (R01325, EC 4.2.1.3). Catalysed by aconitate hydratase: acnA (WI26_18380); aconitate hydratase 2 / 2-methylisocitrate dehydratase: WI26_27090. Then: Isocitrate <=> cis-Aconitate + H2O (R01900, EC 4.2.1.3). Catalysed by aconitate hydratase: acnA; aconitate hydratase 2 / 2-methylisocitrate dehydratase: WI26_27090. Alternatively: Citrate <=> Isocitrate (R01324, EC 4.2.1.3). Catalysed by aconitate hydratase: acnA; aconitate hydratase 2 / 2-methylisocitrate dehydratase: WI26_27090.
(3) Isocitrate <=> 2-Oxoglutarate. Isocitrate + NADP+ <=> Oxalosuccinate + NADPH + H+ (R01899, EC 1.1.1.42). Catalysed by isocitrate dehydrogenase: WI26_12190, WI26_12195. Then: Oxalosuccinate <=> 2-Oxoglutarate + CO2 (R00268, EC 1.1.1.42). Catalysed by isocitrate dehydrogenase: WI26_12190, WI26_12195. Alternatively: Isocitrate + NADP+ <=> 2-Oxoglutarate + CO2 + NADPH + H+ (R00267, EC 1.1.1.42). Catalysed by isocitrate dehydrogenase: WI26_12190, WI26_12195.
(4) 2-Oxoglutarate + Enzyme N6-(lipoyl)lysine => [Dihydrolipoyllysine-residue succinyltransferase] S-succinyldihydrolipoyllysine. 2-Oxoglutarate + Thiamin diphosphate <=> 3-Carboxy-1-hydroxypropyl-ThPP + CO2 (R00621, EC 1.2.4.2). Catalysed by 2-oxoglutarate dehydrogenase E1 component: sucA (WI26_06860). Then: 3-Carboxy-1-hydroxypropyl-ThPP + Enzyme N6-(lipoyl)lysine <=> [Dihydrolipoyllysine-residue succinyltransferase] S-succinyldihydrolipoyllysine + Thiamin diphosphate (R03316, EC 1.2.4.2). Catalysed by 2-oxoglutarate dehydrogenase E1 component: sucA. Alternatively: 2-Oxoglutarate + Enzyme N6-(lipoyl)lysine <=> [Dihydrolipoyllysine-residue succinyltransferase] S-succinyldihydrolipoyllysine + CO2 (R01700, EC 1.2.4.2). Catalysed by 2-oxoglutarate dehydrogenase E1 component: sucA.
(5) [Dihydrolipoyllysine-residue succinyltransferase] S-succinyldihydrolipoyllysine => Succinyl-CoA + Enzyme N6-(dihydrolipoyl)lysine. Succinyl-CoA + Enzyme N6-(dihydrolipoyl)lysine <=> CoA + [Dihydrolipoyllysine-residue succinyltransferase] S-succinyldihydrolipoyllysine (R02570, EC 2.3.1.61). Catalysed by 2-oxoglutarate dehydrogenase E2 component (dihydrolipoamide succinyltransferase): WI26_06865.
(6) Enzyme N6-(dihydrolipoyl)lysine <=> Enzyme N6-(lipoyl)lysine. Enzyme N6-(dihydrolipoyl)lysine + NAD+ <=> Enzyme N6-(lipoyl)lysine + NADH + H+ (R07618, EC 1.8.1.4). Catalysed by dihydrolipoyl dehydrogenase: WI26_05720, WI26_06870, WI26_10195.
(7) Succinyl-CoA <=> Succinate. ATP + Succinate + CoA <=> ADP + Orthophosphate + Succinyl-CoA (R00405, EC 6.2.1.5). Catalysed by succinyl-CoA synthetase alpha subunit: WI26_12795; succinyl-CoA synthetase beta subunit: sucC (WI26_12800). Alternatively: Succinyl-CoA + Acetate <=> Acetyl-CoA + Succinate (R10343, EC 2.8.3.18). Catalysed by succinyl-CoA:acetate CoA-transferase: WI26_19350.
(8) Succinate <=> Fumarate. Quinone + Succinate <=> Hydroquinone + Fumarate (R02164, EC 1.3.5.1). Catalysed by succinate dehydrogenase flavoprotein subunit: WI26_18420; succinate dehydrogenase iron-sulfur subunit: sdhB (WI26_18425), sdhB (WI26_27630); succinate dehydrogenase cytochrome b subunit: WI26_18410; succinate dehydrogenase membrane anchor subunit: WI26_18415.
(9) Fumarate <=> (S)-Malate. (S)-Malate <=> Fumarate + H2O (R01082, EC 4.2.1.2). Catalysed by fumarate hydratase, class I: WI26_10595; fumarate hydratase, class II: WI26_04960.
(10) (S)-Malate <=> Oxaloacetate. (S)-Malate + NAD+ <=> Oxaloacetate + NADH + H+ (R00342, EC 1.1.1.37). Catalysed by malate dehydrogenase: WI26_18400. Alternatively: (S)-Malate + Quinone <=> Oxaloacetate + Hydroquinone (R00361, EC 1.1.5.4). Catalysed by malate dehydrogenase (quinone): WI26_16040.

[Tetrahydrofolate biosynthesis, GTP => THF (module M00126, complete in this genome)]
(1) GTP <=> Formamidopyrimidine nucleoside triphosphate. GTP + H2O <=> Formamidopyrimidine nucleoside triphosphate (R00428, EC 3.5.4.16). Catalysed by GTP cyclohydrolase IA: WI26_15555, WI26_20760; GTP cyclohydrolase IB: WI26_18155.
(2) Formamidopyrimidine nucleoside triphosphate <=> 2,5-Diaminopyrimidine nucleoside triphosphate. Formamidopyrimidine nucleoside triphosphate + H2O <=> 2,5-Diaminopyrimidine nucleoside triphosphate + Formate (R05046, EC 3.5.4.16). Catalysed by GTP cyclohydrolase IA: WI26_15555, WI26_20760; GTP cyclohydrolase IB: WI26_18155.
(3) 2,5-Diaminopyrimidine nucleoside triphosphate <=> 2,5-Diamino-6-(5'-triphosphoryl-3',4'-trihydroxy-2'-oxopentyl)-amino-4-oxopyrimidine (R05048, EC 3.5.4.16). Catalysed by GTP cyclohydrolase IA: WI26_15555, WI26_20760; GTP cyclohydrolase IB: WI26_18155.
(4) 2,5-Diamino-6-(5'-triphosphoryl-3',4'-trihydroxy-2'-oxopentyl)-amino-4-oxopyrimidine <=> 7,8-Dihydroneopterin 3'-triphosphate. 7,8-Dihydroneopterin 3'-triphosphate + H2O <=> 2,5-Diamino-6-(5'-triphosphoryl-3',4'-trihydroxy-2'-oxopentyl)-amino-4-oxopyrimidine (R04639, EC 3.5.4.16). Catalysed by GTP cyclohydrolase IA: WI26_15555, WI26_20760; GTP cyclohydrolase IB: WI26_18155.
(5) 7,8-Dihydroneopterin 3'-triphosphate <=> Dihydroneopterin phosphate. 7,8-Dihydroneopterin 3'-triphosphate + H2O <=> Dihydroneopterin phosphate + Diphosphate (R04638, EC 3.6.1.67). Catalysed by dihydroneopterin triphosphate diphosphatase: WI26_13135.
(6) Dihydroneopterin phosphate <=> 7,8-Dihydroneopterin. Reaction R04621. No gene is listed for this step.
(7) 7,8-Dihydroneopterin <=> 6-(Hydroxymethyl)-7,8-dihydropterin. 7,8-Dihydroneopterin <=> Glycolaldehyde + 6-(Hydroxymethyl)-7,8-dihydropterin (R03504, EC 4.1.2.25). Catalysed by 7,8-dihydroneopterin aldolase/epimerase/oxygenase: WI26_14370, WI26_24705.
(8) 6-(Hydroxymethyl)-7,8-dihydropterin <=> 6-Hydroxymethyl-7,8-dihydropterin diphosphate. ATP + 6-(Hydroxymethyl)-7,8-dihydropterin <=> AMP + 6-Hydroxymethyl-7,8-dihydropterin diphosphate (R03503, EC 2.7.6.3). Catalysed by 2-amino-4-hydroxy-6-hydroxymethyldihydropteridine diphosphokinase: WI26_03255.
(9) From the product of step 7: 6-(Hydroxymethyl)-7,8-dihydropterin <=> Dihydropteroate. 6-(Hydroxymethyl)-7,8-dihydropterin + 4-Aminobenzoate <=> Dihydropteroate + H2O (R03066, EC 2.5.1.15). Catalysed by dihydropteroate synthase: WI26_05955.
(10) From the product of step 8: 6-Hydroxymethyl-7,8-dihydropterin diphosphate <=> Dihydropteroate. 6-Hydroxymethyl-7,8-dihydropterin diphosphate + 4-Aminobenzoate <=> Diphosphate + Dihydropteroate (R03067, EC 2.5.1.15). Catalysed by dihydropteroate synthase: WI26_05955.
(11) Dihydropteroate <=> Dihydrofolate. ATP + Dihydropteroate + L-Glutamate <=> ADP + Orthophosphate + Dihydrofolate (R02237, EC 6.3.2.12, 6.3.2.17). Catalysed by dihydrofolate synthase / folylpolyglutamate synthase: WI26_18580.
(12) Dihydrofolate <=> Tetrahydrofolate. Tetrahydrofolate + NAD+ <=> Dihydrofolate + NADH + H+ (R00936, EC 1.5.1.3). Catalysed by dihydrofolate reductase: WI26_04925. Alternatively: Tetrahydrofolate + NADP+ <=> Dihydrofolate + NADPH + H+ (R00939, EC 1.5.1.3). Catalysed by dihydrofolate reductase: WI26_04925.

[De novo purine biosynthesis, PRPP + glutamine => IMP (module M00048, complete in this genome)]
(1) 5-Phospho-alpha-D-ribose 1-diphosphate + L-Glutamine <=> 5-Phosphoribosylamine. 5-Phosphoribosylamine + Diphosphate + L-Glutamate <=> L-Glutamine + 5-Phospho-alpha-D-ribose 1-diphosphate + H2O (R01072, EC 2.4.2.14). Catalysed by amidophosphoribosyltransferase: WI26_18595.
(2) 5-Phosphoribosylamine <=> 5'-Phosphoribosylglycinamide. ATP + 5-Phosphoribosylamine + Glycine <=> ADP + Orthophosphate + 5'-Phosphoribosylglycinamide (R04144, EC 6.3.4.13). Catalysed by phosphoribosylamine---glycine ligase: WI26_11140.
(3) 5'-Phosphoribosylglycinamide <=> 5'-Phosphoribosyl-N-formylglycinamide. 10-Formyltetrahydrofolate + 5'-Phosphoribosylglycinamide <=> Tetrahydrofolate + 5'-Phosphoribosyl-N-formylglycinamide (R04325, EC 2.1.2.2). Catalysed by phosphoribosylglycinamide formyltransferase 1: WI26_12125. Alternatively: Formate + ATP + 5'-Phosphoribosylglycinamide <=> ADP + Orthophosphate + 5'-Phosphoribosyl-N-formylglycinamide (R06974, EC 6.3.1.21). Catalysed by phosphoribosylglycinamide formyltransferase 2: WI26_11265.
(4) 5'-Phosphoribosyl-N-formylglycinamide <=> 2-(Formamido)-N1-(5'-phosphoribosyl)acetamidine. ATP + 5'-Phosphoribosyl-N-formylglycinamide + L-Glutamine + H2O <=> ADP + Orthophosphate + 2-(Formamido)-N1-(5'-phosphoribosyl)acetamidine + L-Glutamate (R04463, EC 6.3.5.3). Catalysed by phosphoribosylformylglycinamidine synthase: WI26_09090.
(5) 2-(Formamido)-N1-(5'-phosphoribosyl)acetamidine <=> Aminoimidazole ribotide. ATP + 2-(Formamido)-N1-(5'-phosphoribosyl)acetamidine <=> ADP + Orthophosphate + Aminoimidazole ribotide (R04208, EC 6.3.3.1). Catalysed by phosphoribosylformylglycinamidine cyclo-ligase: WI26_03275.
(6) Aminoimidazole ribotide <=> 5-Carboxyamino-1-(5-phospho-D-ribosyl)imidazole. ATP + Aminoimidazole ribotide + HCO3- <=> ADP + Orthophosphate + 5-Carboxyamino-1-(5-phospho-D-ribosyl)imidazole (R07404, EC 6.3.4.18). Catalysed by 5-(carboxyamino)imidazole ribonucleotide synthase: WI26_12680.
